bin_007 (David-Lee86/min-com-choc): pentose phosphate pathway (non-oxidative branch)
Organism: an organism or community that the file does not name
5 reactions and 3 genes.

reaction | equation | compartment | EC | gene rule | PMID
TRANSALDOL-RXN: Sedoheptulose-7-phosphate:D-glyceraldehyde-3-phosphate | D-sedoheptulose 7-phosphate + D-glyceraldehyde 3-phosphate ⇌ β-D-fructofuranose 6-phosphate + D-erythrose 4-phosphate | cytosol | - | bin_007_contig27_223218_223406_+ | -
2TRANSKETO-RXN: D-Fructose 6-phosphate:D-glyceraldehyde-3-phosphate glycolaldehyde transferase | D-erythrose 4-phosphate + D-xylulose 5-phosphate ⇌ β-D-fructofuranose 6-phosphate + D-glyceraldehyde 3-phosphate | cytosol | - | bin_007_contig6_118472_120466_- | -
1TRANSKETO-RXN: Sedoheptulose-7-phosphate:D-glyceraldehyde-3-phosphate | D-sedoheptulose 7-phosphate + D-glyceraldehyde 3-phosphate ⇌ D-ribose 5-phosphate + D-xylulose 5-phosphate | cytosol | - | bin_007_contig6_118472_120466_- | -
RIB5PISOM-RXN: D-Ribose-5-phosphate ketol-isomerase | D-ribose 5-phosphate ⇌ D-ribulose 5-phosphate | cytosol | - | - | -
RIBULP3EPIM-RXN: D-Ribulose-5-phosphate 3-epimerase | D-ribulose 5-phosphate ⇌ D-xylulose 5-phosphate | cytosol | - | bin_007_contig11_71613_72281_- | -